Biosynthesis of ansamycins in Mycobacterium tuberculosis KZN 4207
Subsystem of Path2Models BMID000000141984, a genome-scale metabolic model of Mycobacterium tuberculosis KZN 4207. It holds 1 reaction and 1 gene.
The model assigns no subsystems; reactions are grouped by the KEGG pathway of their KEGG reaction, so a group may be only a fragment of its pathway. Arrows are two-way because the pipeline did not curate directions.

- sedoheptulose 7-phosphate(2-) + 1-deoxy-1-imino-D-erythrose 4-phosphate <=> 3-amino-3-deoxy-D-fructose 6-phosphate + D-ribose 5-phosphate in the intracellular. sedoheptulose-7-phosphate:D-glyceraldehyde-3-phosphate glycolaldehydetransferase (EC 2.2.1.-, 2.2.1.1), encoded by TBSG_02544. KEGG R06590.